Amino sugar and nucleotide sugar metabolism in Saccharomyces cerevisiae S288C
Subsystem of Model Exported from COBRA Toolbox (hongzhonglu/yeast_GEM_multi_omics_analysis), a genome-scale metabolic model of Saccharomyces cerevisiae S288C. It holds 5 reactions and 4 genes.

1. phosphoacetylglucosamine mutase (r_0882)
   N-acetyl-D-glucosamine 6-phosphate <=> N-acetyl-alpha-D-glucosamine 1-phosphate  (cytoplasm)
   Genes: PCM1

2. phosphoglucosamine mutase (r_0890)
   alpha-D-glucosamine 1-phosphate <=> alpha-D-glucosamine 6-phosphate  (cytoplasm)
   Genes: PCM1

3. glucosamine-6-phosphate deaminase (r_0465)
   alpha-D-glucosamine 6-phosphate + H2O => ammonium + D-fructose 6-phosphate  (cytoplasm)

4. NADH:ferricytochrome-b5 oxidoreductase (r_4196)
   NADH + 2 Ferricytochrome b5 <=> H+ + NAD + 2 Ferrocytochrome b5  (cytoplasm)
   Genes: CBR1 or PGA3
   Note: added after new annotation (PR #142)

5. NADH-cytochrome b5 reductase 1 (EC 1.6.2.2) (Microsomal cytochrome b reductase) (P35) (r_4197)
   NADH + 2 Ferricytochrome b5 <=> H+ + NAD + 2 Ferrocytochrome b5  (cytoplasm)
   Genes: CBR1 or MCR1 or PGA3
   Note: added after new annotation (PR #142)